A KEGG organism pathway
Organism: Achromobacter xylosoxidans NH44784-1996 (Prokaryotes > Bacteria > Betaproteobacteria > Achromobacter)
Projected from a reference pathway through KEGG orthologs, so not all of it need apply to this organism.

Genes
  NH44784_023081: Preprotein translocase secY subunit (TC 3.A.5.1.1 [K03076]
  NH44784_022561: Preprotein translocase subunit SecE (TC 3.A.5.1.1 [K03073]
  NH44784_006911: Preprotein translocase subunit SecG (TC 3.A.5.1.1 [K03075]
  NH44784_034061: Protein-export membrane protein SecD (TC 3.A.5.1.1 [K03072]
  NH44784_034051: Protein-export membrane protein SecF (TC 3.A.5.1.1 [K03074]
  NH44784_034071: Preprotein translocase subunit YajC (TC 3.A.5.1.1 [K03210]
  NH44784_022101: Inner membrane protein translocase component YidC, long form [K03217]
  NH44784_013321: Protein export cytoplasm protein SecA ATPase RNA helicase (TC 3.A.5.1.1 [K03070; EC 7.4.2.8]
  NH44784_025791: Protein export cytoplasm chaperone protein (SecB,maintains protein to be exported in unfolded state [K03071]
  NH44784_028211: Signal recognition particle, subunit Ffh SRP54 (TC 3.A.5.1.1 [K03106; EC 3.6.5.4]
  NH44784_030111: Signal recognition particle receptor protein FtsY (=alpha subunit) (TC 3.A.5.1.1 [K03110]
  NH44784_020151: Twin-arginine translocation protein TatA [K03116]
  NH44784_020161: Twin-arginine translocation protein TatB [K03117]
  NH44784_020171: Twin-arginine translocation protein TatC [K03118]
  NH44784_005191: Signal peptidase I [K03100; EC 3.4.21.89]
  NH44784_009951: Lipoprotein signal peptidase [K03101; EC 3.4.23.36]
  NH44784_055911: Lipoprotein signal peptidase [K03101; EC 3.4.23.36]

This pathway is Protein export - Achromobacter xylosoxidans NH44784-1996.
KEGG pathway axo03060
Class: Genetic Information Processing > Folding, sorting and degradation
